filtered-Reactions.tbl (DriesClose/Validation-PaRMMoSaHN): L-cysteine biosynthesis VII (from S-sulfo-L-cysteine)
Organism: an organism or community that the file does not name
3 reactions and 1 gene.

1. Glutathione:protein-disulfide oxidoreductase, EC 1.8.4.2
   2 GSH + Insulin <=> Oxidized glutathione + Insulin dithiol  (cytosol)
   Genes: BCPNCO_18100

2. Glutathione:protein-disulfide oxidoreductase, EC 1.8.4.2
   Oxidized glutathione + Protein dithiol <=> 2 GSH + Protein disulfide  (cytosol)
   Genes: BCPNCO_18100

3. glutaredoxin reductase, EC 1.8.4.2
   2 GSH + glutaredoxin (oxidized) <=> Oxidized glutathione + glutaredoxin (reduced)  (cytosol)
   Genes: BCPNCO_18100